Glutathione metabolism in Prevotella denticola F0289
Subsystem of 767031.3 (emmamglass/PATHGENN), a genome-scale metabolic model of Prevotella denticola F0289. It holds 3 reactions and 7 genes.
The model file names no subsystems; reactions are grouped by the subsystem or pathway that their identifiers have in BiGG, VMH, KEGG or MetaCyc, so a group may be only a fragment of its pathway.
The model names genes by KEGG entries, such as sgn:SGRA_3935. These are probably homologs, not this organism's own genes.

1. GLUTATHIONE PEROXIDASE 6, EC 1.11.1.9
   H2O2 + 2 GSH -> 2 H2O + Oxidized glutathione  (cytosol)
   Genes: sgn:SGRA_3935 or pdn:HMPREF9137_0089 or pdn:HMPREF9137_1124

2. Cytosol Aminopeptidase, EC 3.4.11.1, 3.4.11.2, 3.4.11.23
   R-S-Cysteinylglycine + H2O <-> R-S-Alanine + Glycine  (cytosol)
   Genes: nii:Nit79A3_1360 or pdn:HMPREF9137_0071 or asx:CDL62_03600 or pdn:HMPREF9137_1691

3. L-cysteinylglycine dipeptidase, EC 3.4.11.1, 3.4.11.2, 3.4.11.23
   Cys-Gly + H2O <-> Glycine + L-Cysteine  (cytosol)
   Genes: nii:Nit79A3_1360 or pdn:HMPREF9137_0071 or asx:CDL62_03600 or pdn:HMPREF9137_1691

Genes: sgn:SGRA_3935, pdn:HMPREF9137_0089, pdn:HMPREF9137_1124, nii:Nit79A3_1360, pdn:HMPREF9137_0071, asx:CDL62_03600, pdn:HMPREF9137_1691